352 (emmaatlls/git_repository_emma): 4 hydroxyphenylacetate catabolism
Organism: an organism or community that the file does not name
7 reactions and 6 genes.
The model file names no subsystems; reactions are grouped by the subsystem or pathway that their identifiers have in BiGG, VMH, KEGG or MetaCyc, so a group may be only a fragment of its pathway.

- 4-Hydroxyphenylacetate + H+ + NADH + O2 => 3-4-Dihydroxyphenylacetate + H2O + NAD+ in the cytosol. 4 hydroxyphenylacetate 3 monooxygenase nadh (EC 1.14.14.9), no gene assigned. MetaNetX MNXR95019.
- 3-4-Dihydroxyphenylacetate + O2 => 2-Hydroxy-5-carboxymethylmuconate-Semialdehyde + H+ in the cytosol. 3 4 dihydroxyphenylacetate 2 3 dioxygenase (EC 1.13.11.15), no gene assigned. Rhea 15633, 15634; KEGG R03303; MetaNetX MNXR94835.
- 2-Hydroxy-5-carboxymethylmuconate-Semialdehyde + H2O + NAD+ => 5-Carboxymethyl-2-hydroxymuconate + 2 H+ + NADH in the cytosol. 4 carboxy 2 hydroxymuconate 6 semialdehyde dehydrogenase (EC 1.1.1.312, 1.2.1.60), no gene assigned. Rhea 15681, 15682; KEGG R04418; MetaNetX MNXR94997.
- 5-Carboxymethyl-2-hydroxymuconate => 5-Carboxy-2-oxohept-3-enedioate in the cytosol. 5 carboxymethyl 2 hydroxymuconate delta isomerase (EC 5.3.3.10), encoded by HDIOOA_01883. KEGG R04379; MetaNetX MNXR142618.
- 5-Carboxy-2-oxohept-3-enedioate + H+ => 2-Hydroxyhepta-2-4-dienedioate + CO2 in the cytosol. 5 carboxy 2 oxohept 3 enedioate decarboxylation, encoded by HDIOOA_03814 or HDIOOA_04206 or HDIOOA_04479. MetaNetX MNXR142617.
- 2-Hydroxyhepta-2-4-dienedioate + H2O => 4-Hydroxy-2-ketopimelate in the cytosol. 2hh24dd hydratase, encoded by HDIOOA_04361. MetaNetX MNXR94799.
- 4-Hydroxy-2-ketopimelate => Pyruvate + Succinic semialdehyde in the cytosol. 4h2kpi Lyase (EC 4.1.2.52), encoded by HDIOOA_03831. Rhea 25788, 25789; KEGG R01645; MetaNetX MNXR95000.